AGORA2 Cutibacterium acnes HL110PA2: Lipopolysaccharide biosynthesis
Organism: Cutibacterium acnes HL110PA2
3 reactions and 4 genes.

1. Glucosyltransferase IV, reversible, EC 2.4.1.-
   phosphate + Sucrose ⇌ D-Fructose + D-Glucose 1-phosphate  (cytosol)
   Genes: HMPREF9576_RS04525

2. D-glycero-D-manno-heptose 1,7-bisphosphate phosphatase, EC 3.1.3.82, 3.1.3.83
   D-Glycero-D-manno-heptose 1,7-bisphosphate + H2O → D-Glycero-D-manno-heptose 1-phosphate + phosphate  (cytosol)
   Genes: WP_032496928.1

3. 3-deoxy-manno-octulosonate cytidylyltransferase, EC 2.7.7.38
   CTP + 3-Deoxy-D-manno-2-octulosonate → CMP-3-deoxy-D-manno-octulosonate + Diphosphate  (cytosol)
   Genes: HMPREF9576_RS01605 or WP_002516978.1